Biotin metabolism in Acidobacterium capsulatum (strain ATCC 51196 / DSM 11244 / JCM 7670)
Subsystem of Path2Models BMID000000141393, a genome-scale metabolic model of Acidobacterium capsulatum (strain ATCC 51196 / DSM 11244 / JCM 7670). It holds 12 reactions and 9 genes.
The model assigns no subsystems; reactions are grouped by the KEGG pathway of their KEGG reaction, so a group may be only a fragment of its pathway. Arrows are two-way because the pipeline did not curate directions.

reaction | equation | compartment | EC | gene rule | PMID
Biotinyl-5'-AMP:apo-[carboxylase] ligase (AMP-forming) | H(+) + AMP + Holo-[carboxylase] <-> biotinyl-5'-AMP + Apo-[carboxylase] | intracellular | 6.3.4.10, 6.3.4.11, 6.3.4.15, 6.3.4.9 | ACP_2581 | -
biotin:CoA ligase (AMP-forming) | H(+) + ATP + biotin <-> diphosphate(3-) + biotinyl-5'-AMP | intracellular | 6.2.1.11, 6.3.4.10, 6.3.4.11, 6.3.4.15, 6.3.4.9 | ACP_2581 | -
6-Carboxyhyxanoate:CoA ligase (AMP-forming) | diphosphate(3-) + AMP + pimeloyl-CoA(5-) <-> CoA + pimelate(2-) + ATP | intracellular | 6.2.1.14 | MetaCyc_GKF4_1877_MONOMER | -
3-hydroxyglutaryl-[acp]-methyl-ester:NADP+ oxidoreductase | H(+) + NADPH + 3-Ketoglutaryl-[acp] methyl ester <-> NADP(+) + 3-Hydroxyglutaryl-[acp] methyl ester | intracellular | 1.1.1.100 | ACP_2458 or ACP_3287 or ACP_3303 or ACP_3397 | -
3-hydroxyglutaryl-[acp]-methyl-ester hydro-lyase | H2O + Enoylglutaryl-[acp] methyl ester <-> 3-Hydroxyglutaryl-[acp] methyl ester | intracellular | 4.2.1.59 | ACP_2637 | -
glutaryl-[acp]-methyl-ester:NADP+ oxidoreductase | H(+) + NADPH + Enoylglutaryl-[acp] methyl ester <-> NADP(+) + Glutaryl-[acp] methyl ester | intracellular | 1.3.1.10 | ACP_1013 | -
glutaryl-[acp]-methyl-ester:malonyl-[acyl-carrier protein] C-acyltransferase (decarboxylating) | CO(2) + holo-[acyl-carrier protein] + 3-Ketopimeloyl-[acp] methyl ester <-> carboxyacetyl-[acyl-carrier protein] + Glutaryl-[acp] methyl ester | intracellular | 2.3.1.179, 2.3.1.41 | ACP_1776 | -
malonyl-[acyl-carrier protein]-methyl-ester:malonyl-[acyl-carrier protein] C-acyltransferase | CO(2) + holo-[acyl-carrier protein] + 3-Ketoglutaryl-[acp] methyl ester <-> carboxyacetyl-[acyl-carrier protein] + Malonyl-[acp] methyl ester | intracellular | 2.3.1.179, 2.3.1.41 | ACP_1776 | -
3-hydroxypimeloyl-[acp]-methyl-ester:NADP+ oxidoreductase | H(+) + NADPH + 3-Ketopimeloyl-[acp] methyl ester <-> NADP(+) + 3-Hydroxypimeloyl-[acp] methyl ester | intracellular | 1.1.1.100 | ACP_2458 or ACP_3287 or ACP_3303 or ACP_3397 | -
3-hydroxypimeloyl-[acp]-methyl-ester hydro-lyase | H2O + Enoylpimeloyl-[acp] methyl ester <-> 3-Hydroxypimeloyl-[acp] methyl ester | intracellular | 4.2.1.59 | ACP_2637 | -
pimelyl-[acyl-carrier protein]-methyl-ester:NADP+ oxidoreductase | H(+) + NADPH + Enoylpimeloyl-[acp] methyl ester <-> Pimelyl-[acyl-carrier protein] methyl ester + NADP(+) | intracellular | 1.3.1.10 | ACP_1013 | -
6-Carboxyhexanoyl-CoA:L-alanine C-carboxyhexanoyltransferase (decarboxylating) | H(+) + L-alanine zwitterion + pimeloyl-CoA(5-) <-> 8-amino-7-oxononanoic acid zwitterion + CoA + CO(2) | intracellular | 2.3.1.47 | MetaCyc_GKF4_1877_MONOMER | -

Genes: ACP_2581, ACP_2458, ACP_3287, ACP_3303, ACP_3397, ACP_2637, ACP_1013, ACP_1776, MetaCyc_GKF4_1877_MONOMER